Biosynthesis of vancomycin group antibiotics in Xanthomonas axonopodis pv. citrumelo F1
Subsystem of Path2Models BMID000000140225, a genome-scale metabolic model of Xanthomonas axonopodis pv. citrumelo F1. It holds 1 reaction and 1 gene.
The model assigns no subsystems; reactions are grouped by the KEGG pathway of their KEGG reaction, so a group may be only a fragment of its pathway. Arrows are two-way because the pipeline did not curate directions.

1. dTDPglucose 4,6-hydro-lyase (MNXR5009_i), EC 4.2.1.46
   H2O + dTDP-4-dehydro-6-deoxy-alpha-D-glucose ⇌ dTDP-alpha-D-glucose  (intracellular)
   Genes: XACM_3480
   KEGG R06513